RNA polymerase - Lactobacillus johnsonii N6.2
KEGG pathway ljn03020
Organism: Lactobacillus johnsonii N6.2 (Prokaryotes > Bacteria > Bacilli > Lactobacillus)
The steps and any description are KEGG's general ones. This genome's genes are matched to them by orthology.
Class: Genetic Information Processing > Transcription

Genes:
- T285_01530: DNA-directed RNA polymerase subunit beta [K03043; EC 2.7.7.6]
- T285_01535: DNA-directed RNA polymerase subunit beta' [K03046; EC 2.7.7.6]
- T285_01695: DNA-directed RNA polymerase subunit alpha [K03040; EC 2.7.7.6]
- T285_03630: DNA-directed RNA polymerase subunit omega [K03060; EC 2.7.7.6]
- T285_01230: DNA-directed RNA polymerase subunit delta [K03048]
